One subsystem of EMBL GEMs Enterococcus massiliensis AM1, a genome-scale metabolic model of Enterococcus massiliensis AM1: 15 reactions and 11 genes.
The model file names no subsystems; reactions are grouped by the subsystem or pathway that their identifiers have in BiGG, VMH, KEGG or MetaCyc, so a group may be only a fragment of its pathway.

1. Acetylornithine transaminase, EC 2.6.1.11
   N2-Acetyl-L-ornithine + 2-Oxoglutarate <-> N-Acetyl-L-glutamate 5-semialdehyde + L-Glutamate  (cytosol)
   Genes: WP_048604056.1

2. N-acetylornithine deacetylase
   N-Acetyl-L-glutamate 5-semialdehyde + H2O -> Acetate + L-Glutamate 5-semialdehyde  (cytosol)

3. L-glutamate 5-semialdehyde dehydratase (spontaneous)
   L-Glutamate 5-semialdehyde -> 1-Pyrroline-5-carboxylate + H+ + H2O  (cytosol)
   Genes: none (spontaneous)

4. Pyrroline-5-carboxylate reductase, EC 1.5.1.2
   1-Pyrroline-5-carboxylate + 2 H+ + NADPH -> NADP+ + L-Proline  (cytosol)
   Genes: WP_048605260.1

5. Pyrroline-5-carboxylate reductase(nadh), EC 1.5.99.8
   1-Pyrroline-5-carboxylate + 2 H+ + NADH -> NAD+ + L-Proline  (cytosol)
   Genes: WP_048605260.1

6. N-acetylglutamate synthase, EC 2.3.1.1
   Acetyl-CoA + L-Glutamate -> N-Acetyl-L-glutamate + CoA + H+  (cytosol)
   Genes: WP_069959632.1

7. Glutamate 5-kinase, EC 2.7.2.11
   ATP + L-Glutamate -> ADP + L-Glutamate 5-phosphate  (cytosol)
   Genes: WP_048604603.1

8. Glutamate-5-semialdehyde dehydrogenase, EC 1.2.1.41
   L-Glutamate 5-phosphate + H+ + NADPH -> L-Glutamate 5-semialdehyde + NADP+ + Phosphate  (cytosol)
   Genes: WP_048604604.1

9. Agmatinase, EC 3.5.3.11
   Agmatine + H2O -> Putrescine + Urea  (cytosol)

10. Carbamoyl-phosphate synthase (glutamine-hydrolysing), EC 6.3.5.5
   2 ATP + L-Glutamine + H2O + Bicarbonate -> 2 ADP + Carbamoyl phosphate + L-Glutamate + 2 H+ + Phosphate  (cytosol)
   Genes: WP_048605234.1 and WP_048605235.1

11. Ornithine carbamoyltransferase, EC 2.1.3.3
   Carbamoyl phosphate + Ornithine <-> L-Citrulline + H+ + Phosphate  (cytosol)
   Genes: WP_048603091.1

12. Argininosuccinate synthase, EC 6.3.4.5
   L-Aspartate + ATP + L-Citrulline -> AMP + N(omega)-(L-Arginino)succinate + H+ + Diphosphate  (cytosol)
   Genes: WP_048603183.1

13. Argininosuccinate lyase, EC 4.3.2.1
   N(omega)-(L-Arginino)succinate <-> L-Arginine + Fumarate  (cytosol)
   Genes: WP_048603182.1

14. Succinate-semialdehyde dehydrogenase (NAD), EC 1.2.1.24
   H2O + NAD+ + Succinic semialdehyde -> 2 H+ + NADH + Succinate  (cytosol)
   Genes: WP_048605164.1

15. Succinate-semialdehyde dehydrogenase (NADP), EC 1.2.1.79
   H2O + NADP+ + Succinic semialdehyde -> 2 H+ + NADPH + Succinate  (cytosol)
   Genes: WP_048605164.1

Genes: WP_069959632.1, WP_048604056.1, WP_048603182.1, WP_048603183.1, WP_048605234.1, WP_048605235.1, WP_048604604.1, WP_048604603.1, WP_048603091.1, WP_048605260.1, WP_048605164.1

Subsystem: Arginine and proline metabolism